Lactobacillus taiwanensis strain 114t (Tjmoutinho/Lactobacillus): Streptomycin biosynthesis
Organism: Lactobacillus taiwanensis
5 reactions and 6 genes.
The model file names no subsystems; reactions are grouped by the subsystem or pathway that their identifiers have in BiGG, VMH, KEGG or MetaCyc, so a group may be only a fragment of its pathway.

1. dTTP:alpha-D-glucose-1-phosphate thymidylyltransferase (rxn01675_c), EC 2.7.7.24
   Glucose-1-phosphate + TTP ⇌ PPi + dTDPglucose  (cytosol)
   Genes: 508451_._11_._peg_._1701

2. dTDPglucose 4,6-hydro-lyase (rxn01997_c), EC 4.2.1.46
   dTDPglucose → H2O + dTDP-4-oxo-6-deoxy-D-glucose  (cytosol)
   Genes: 508451_._11_._peg_._1702

3. dTDP-4-dehydro-6-deoxy-D-glucose 3,5-epimerase (rxn02000_c), EC 5.1.3.13
   dTDP-4-oxo-6-deoxy-D-glucose ⇌ dTDP-4-oxo-L-rhamnose  (cytosol)
   Genes: 508451_._11_._peg_._1700

4. dTDP-6-deoxy-L-mannose:NADP+ 4-oxidoreductase (rxn02003_c), EC 1.1.1.133
   NADP + dTDP-rhamnose ⇌ NADPH + H+ + dTDP-4-oxo-L-rhamnose  (cytosol)
   Genes: 508451_._11_._peg_._1699 or 508451_._11_._peg_._1699

5. ATP:streptomycin 6-phosphotransferase (rxn01593_c), EC 2.7.1.72
   ATP + Streptomycin ⇌ ADP + Streptomycin 6-phosphate  (cytosol)
   Genes: 508451_._11_._peg_._1268 or 508451_._11_._peg_._1269

Genes: 508451_._11_._peg_._1700, 508451_._11_._peg_._1702, 508451_._11_._peg_._1701, 508451_._11_._peg_._1268, 508451_._11_._peg_._1269, 508451_._11_._peg_._1699